One subsystem of GEM-MIT1002_RAST_SEED_model (C-CoMP-STC/GEM-mit1002), a genome-scale metabolic model of Alteromonas macleodii: 17 reactions and 28 genes.
The model file names no subsystems; reactions are grouped by the subsystem or pathway that their identifiers have in BiGG, VMH, KEGG or MetaCyc, so a group may be only a fragment of its pathway.

reaction | equation | compartment | EC | gene rule | PMID
S 1 pyrroline 5 carboxylate NAD plus oxidoreductase | 2 H2O + NAD + 1-Pyrroline-5-carboxylate <=> NADH + L-Glutamate + H+ | cytosol_0 | 1.5.1.12 | MIT1002_03779 | -
L glutamine D fructose 6 phosphate isomerase deaminating | L-Glutamine + D-fructose-6-phosphate <=> L-Glutamate + D-Glucosamine phosphate | cytosol_0 | 2.6.1.16 | MIT1002_02306 | -
L-Glutamate:NAD+ oxidoreductase (deaminating) | H2O + NAD + L-Glutamate <=> NADH + NH3 + 2-Oxoglutarate + H+ | cytosol_0 | 1.4.1.2, 1.4.1.3, 1.4.1.4 | MIT1002_02034 or MIT1002_01876 | -
L-Glutamate:NADP+ oxidoreductase (deaminating) | H2O + NADP + L-Glutamate <=> NADPH + NH3 + 2-Oxoglutarate + H+ | cytosol_0 | 1.4.1.3, 1.4.1.4 | MIT1002_03242 or MIT1002_01876 or MIT1002_00290 | -
L-Aspartate:2-oxoglutarate aminotransferase | 2-Oxoglutarate + L-Aspartate <=> L-Glutamate + Oxaloacetate | cytosol_0 | 2.6.1.1 | MIT1002_02156 or MIT1002_02269 | -
L-Glutamate:ammonia ligase (ADP-forming) | ATP + NH3 + L-Glutamate => ADP + Phosphate + L-Glutamine + H+ | cytosol_0 | 6.3.1.2 | MIT1002_03183 | -
L-aspartate:L-glutamine amido-ligase (AMP-forming) | H2O + ATP + L-Aspartate + L-Glutamine => PPi + AMP + L-Glutamate + 2 H+ + L-Asparagine | cytosol_0 | 6.3.5.4 | MIT1002_01266 | -
L glutamate 1 carboxy lyase 4 aminobutanoate forming | L-Glutamate + H+ => CO2 + GABA | cytosol_0 | 4.1.1.15 | MIT1002_02902 or MIT1002_03696 | -
L-Glutamate:NADP+ oxidoreductase (transaminating) | NADP + 2 L-Glutamate <=> NADPH + 2-Oxoglutarate + L-Glutamine + H+ | cytosol_0 | 1.4.1.13 | MIT1002_00891 or MIT1002_02124 or MIT1002_03139 or MIT1002_03140 or MIT1002_02157 or MIT1002_01656 or MIT1002_02158 | -
L-Glutamine amidohydrolase | H2O + L-Glutamine => NH3 + L-Glutamate | cytosol_0 | 3.5.1.2, 3.5.1.38, 6.3.5.4 | MIT1002_02828 | -
L-Asparagine amidohydrolase | H2O + L-Asparagine => NH3 + L-Aspartate | cytosol_0 | 3.5.1.1, 3.5.1.38 | MIT1002_01844 | -
L-Aspartic acid:oxygen oxidoreductase (deaminating) | H2O + O2 + L-Aspartate => NH3 + H2O2 + Oxaloacetate | cytosol_0 | 1.4.3.16, 1.4.3.2 | MIT1002_02720 | -
L-Citrulline:L-aspartate ligase (AMP-forming) | ATP + L-Aspartate + Citrulline => PPi + AMP + 2 H+ + L-Argininosuccinate | cytosol_0 | 6.3.4.5 | MIT1002_00468 | -
2 Nomega L argininosuccinate arginine lyase fumarate forming | L-Argininosuccinate <=> L-Arginine + Fumarate | cytosol_0 | 4.3.2.1 | MIT1002_00467 | -
Succinate-semialdehyde:NAD+ oxidoreductase | H2O + NAD + 4-Oxobutanoate => NADH + Succinate + 2 H+ | cytosol_0 | 1.2.1.16, 1.2.1.24 | MIT1002_03462 or MIT1002_03326 | -
Carbon dioxide ammonia ligase ADP forming carbamate phosphorylating | H2O + 2 ATP + CO2 + NH3 => 2 ADP + Phosphate + 3 H+ + Carbamoylphosphate | cytosol_0 | 6.3.4.16, 6.3.4.16- | MIT1002_00952 | -
L-Alanine:NAD+ oxidoreductase (deaminating) | H2O + NAD + L-Alanine <=> NADH + NH3 + Pyruvate + H+ | cytosol_0 | 1.4.1.1 | MIT1002_02183 | -

Genes: MIT1002_02720, MIT1002_01266, MIT1002_00467, MIT1002_02306, MIT1002_03779, MIT1002_02034, MIT1002_01876, MIT1002_03462, MIT1002_03326, MIT1002_03183, MIT1002_00952, MIT1002_02828, MIT1002_03242, MIT1002_00290, MIT1002_02183, MIT1002_02156, MIT1002_02269, MIT1002_02902, MIT1002_03696, MIT1002_00468, MIT1002_00891, MIT1002_02124, MIT1002_03139, MIT1002_03140, MIT1002_02157, MIT1002_01656, MIT1002_02158, MIT1002_01844

Subsystem: Alanine, aspartate and glutamate metabolism